One subsystem of bsubtilis (hollowjellyfish0405/GEM-Analysis-gapseq-AlphaGEM-Zebrafish), a genome-scale metabolic model of an organism or community that the file does not name: 5 reactions and 1 gene.

reaction | equation | compartment | EC | gene rule | PMID
3-cis-Dodecenoyl-CoA delta3-cis-delta2-trans-isomerase | (3Z)-Dodecenoyl-CoA ⇌ H+ + (2E)-Dodecenoyl-CoA | cytosol | 5.3.3.8 | sp_O32178_O32178 | -
cis,cis-3,6-Dodecadienoyl-CoA delta3-cis-delta2-trans-isomerase | cis,cis-3,6-Dodecadienoyl-CoA ⇌ trans,cis-Lauro-2,6-dienoyl-CoA | cytosol | 5.3.3.8 | sp_O32178_O32178 | -
hexadecenoyl-coa cis-trans isomerization | Hexadecenoyl-CoA → H+ + (2E)-Hexadecenoyl-CoA | cytosol | 5.3.3.8 | sp_O32178_O32178 | -
Octadecenoyl-coa cis-trans isomerization | Octadecenoyl-CoA → (2E)-Octadecenoyl-CoA | cytosol | 5.3.3.8 | sp_O32178_O32178 | -
tetradecenoyl-coa cis-trans isomerization | Tetradecenoyl-CoA → H+ + (2E)-Tetradecenoyl-CoA | cytosol | 5.3.3.8 | sp_O32178_O32178 | -

Subsystem: fatty acid beta-oxidation III (unsaturated, odd number)